Metabolic pathways - Corynebacterium glutamicum ATCC 13032 (Bielefeld) (part 6 of 6)
KEGG pathway cgb01100
Organism: Corynebacterium glutamicum ATCC 13032 (Bielefeld) (Prokaryotes > Bacteria > Actinomycetota > Corynebacterium)
Genes are placed on KEGG's reference pathway by orthology. The organism may not use every step.

Further reactions
  ADP-glucose <=> alpha-Maltose 1-phosphate. ADP-glucose + D-Glucose 1-phosphate <=> ADP + alpha-Maltose 1-phosphate (R11530, EC 2.4.1.342). Catalysed by alpha-maltose-1-phosphate synthase: glgA (cg1268).
  alpha-Maltose 1-phosphate <=> Amylose. alpha-Maltose 1-phosphate + Amylose(n) <=> Orthophosphate + Amylose(n+2) (R09994, EC 2.4.99.16). Catalysed by starch synthase (maltosyl-transferring): glgE (cg1382).
  Starch <=> Dextrin. Starch <=> Dextrin + Maltose (R02112, EC 3.2.1.1). Catalysed by maltose alpha-D-glucosyltransferase / alpha-amylase: treS (cg2529).
  Maltodextrin <=> Maltose. Maltodextrin + H2O <=> Maltose (R11262, EC 3.2.1.1). Catalysed by maltose alpha-D-glucosyltransferase / alpha-amylase: treS.
  Maltose <=> alpha,alpha-Trehalose (R01557, EC 5.4.99.16). Catalysed by maltose alpha-D-glucosyltransferase / alpha-amylase: treS.
  Maltose <=> D-Glucose. Amylose + n D-Glucose <=> n Maltose (R05196, EC 2.4.1.25). Catalysed by 4-alpha-glucanotransferase: malQ.
  4a-Hydroxytetrahydrobiopterin <=> Dihydrobiopterin. 4a-Hydroxytetrahydrobiopterin <=> Dihydrobiopterin + H2O (R04734, EC 4.2.1.96). Catalysed by 4a-hydroxytetrahydrobiopterin dehydratase: cg0549.
  Tetrahydrobiopterin <=> 7,8-Dihydrobiopterin. Tetrahydrobiopterin + NADP+ <=> 7,8-Dihydrobiopterin + NADPH + H+ (R11765, EC 1.5.1.3). Catalysed by dihydrofolate reductase: folA.
  Naringenin <=> Naringenin 7-O-beta-D-glucoside. Naringenin 7-O-beta-D-glucoside + H2O <=> Naringenin + beta-D-Glucose (R13081, EC 3.2.1.21). Catalysed by beta-glucosidase: bglS'.
  (S)-4-Hydroxymandelonitrile <=> Dhurrin. Dhurrin + H2O <=> (S)-4-Hydroxymandelonitrile + beta-D-Glucose (R10035, EC 3.2.1.21). Catalysed by beta-glucosidase: bglS'.
  Galactosylceramide <=> GM4. Galactosylceramide + N-Acetylneuraminate <=> GM4 + H2O (R04018, EC 3.2.1.18). Catalysed by sialidase-1: cg1754, nanH (cg1756).
  Reduced FMN <=> FMN. Reduced FMN + NADP+ <=> FMN + NADPH + H+ (R05706, EC 1.5.1.38). Catalysed by FMN reductase: cg1850.
  Trimethylamine <=> Trimethylamine N-oxide. Trimethylamine + NADPH + H+ + Oxygen <=> Trimethylamine N-oxide + NADP+ + H2O (R05623, EC 1.14.13.148). Catalysed by trimethylamine monooxygenase: cg1292.
  Molybdoenzyme molybdenum cofactor <=> Guanylyl molybdenum cofactor. Molybdoenzyme molybdenum cofactor + GTP <=> Guanylyl molybdenum cofactor + Diphosphate (R11581, EC 2.7.7.77). Catalysed by molybdenum cofactor guanylyltransferase: mob (cg1350).
  5-Oxoproline <=> L-Glutamate. ATP + 5-Oxoproline + 2 H2O <=> ADP + Orthophosphate + L-Glutamate (R00251, EC 3.5.2.9). Catalysed by 5-oxoprolinase (ATP-hydrolysing) subunit A: cg1141.
  Propanoate <=> Propanoyl phosphate. ATP + Propanoate <=> ADP + Propanoyl phosphate (R01353, EC 2.7.2.1). Catalysed by acetate kinase: ackA.
  D-Tagatose 6-phosphate <=> D-Tagatose 1,6-bisphosphate. D-Tagatose 6-phosphate + ATP <=> D-Tagatose 1,6-bisphosphate + ADP (R03236, EC 2.7.1.11). Catalysed by ATP-dependent phosphofructokinase / diphosphate-dependent phosphofructokinase: pfkA.
  myo-Inositol 4-phosphate <=> myo-Inositol. myo-Inositol 4-phosphate + H2O <=> myo-Inositol + Orthophosphate (R01186, EC 3.1.3.25). Catalysed by myo-inositol-1(or 4)-monophosphatase: suhB, impA.
  Putrescine <=> 4-Aminobutyraldehyde. Putrescine + Oxygen + H2O <=> 4-Aminobutyraldehyde + Ammonia + Hydrogen peroxide (R01151, EC 1.4.3.10). Catalysed by putrescine oxidase: cg0274.
  4-Aminobutyraldehyde <=> 4-Aminobutanoate. 4-Aminobutyraldehyde + NADP+ + H2O <=> 4-Aminobutanoate + NADPH + H+ (R01986, EC 1.2.1.3). Catalysed by aldehyde dehydrogenase (NAD+): betB, xylC.
  4-Aminobutyraldehyde <=> 4-Aminobutanoate. 4-Aminobutyraldehyde + NAD+ + H2O <=> 4-Aminobutanoate + NADH + H+ (R02549, EC 1.2.1.3). Catalysed by aldehyde dehydrogenase (NAD+): betB, xylC.
  3,4-Dihydroxymandelaldehyde <=> 3,4-Dihydroxyphenylethyleneglycol. 3,4-Dihydroxyphenylethyleneglycol + NAD+ <=> 3,4-Dihydroxymandelaldehyde + NADH + H+ (R04880, EC 1.1.1.1). Catalysed by alcohol dehydrogenase: cg0273; alcohol dehydrogenase, propanol-preferring: adhA.
  Creatinine <=> N-Methylhydantoin. Creatinine + H2O <=> N-Methylhydantoin + Ammonia (R02922, EC 3.5.4.21). Catalysed by cytosine/creatinine deaminase: codA.
  L-Glutamate 5-semialdehyde <=> L-Glutamate. L-Glutamate 5-semialdehyde + NAD+ + H2O <=> L-Glutamate + NADH + H+ (R00245, EC 1.2.1.88). Catalysed by RHH-type transcriptional regulator, proline utilization regulon repressor / proline dehydrogenase / delta 1-pyrroline-5-carboxylate dehydrogenase: putA.
  3'-Phosphoadenylyl sulfate <=> Adenylyl sulfate. 3'-Phosphoadenylyl sulfate + H2O <=> Adenylyl sulfate + Orthophosphate (R00508, EC 3.1.3.7). Catalysed by 3'(2'), 5'-bisphosphate nucleotidase: cysQ (cg0967); bifunctional oligoribonuclease and PAP phosphatase NrnA: cg2174.
  UDP-L-arabinose <=> UDP-L-arabinofuranose (R09009, EC 5.4.99.9). Catalysed by UDP-galactopyranose mutase: glf.
  Raffinose <=> Melibiose. Raffinose + H2O <=> Melibiose + D-Fructose (R02410, EC 3.2.1.26). Catalysed by beta-fructofuranosidase: cg1267, scrB.
  Stachyose <=> D-Gal alpha 1->6D-Gal alpha 1->6D-Glucose. Stachyose + H2O <=> D-Gal alpha 1->6D-Gal alpha 1->6D-Glucose + D-Fructose (R03635, EC 3.2.1.26). Catalysed by beta-fructofuranosidase: cg1267, scrB.
  sn-Glycerol 3-phosphate <=> Glycerol. sn-Glycerol 3-phosphate + H2O <=> Glycerol + Orthophosphate (R00841, EC 3.1.3.21). Catalysed by glycerol-1-phosphatase: cg1598.
  sn-Glycerol 3-phosphate <=> Glycerone phosphate. sn-Glycerol 3-phosphate + NAD+ <=> Glycerone phosphate + NADH + H+ (R00842, EC 1.1.1.94). Catalysed by glycerol-3-phosphate dehydrogenase (NAD(P)+): gpsA (cg1492).
  sn-Glycerol 3-phosphate <=> Glycerone phosphate. sn-Glycerol 3-phosphate + NADP+ <=> Glycerone phosphate + NADPH + H+ (R00844, EC 1.1.1.94). Catalysed by glycerol-3-phosphate dehydrogenase (NAD(P)+): gpsA.
  sn-Glycerol 3-phosphate <=> Glycerol. ATP + Glycerol <=> ADP + sn-Glycerol 3-phosphate (R00847, EC 2.7.1.30). Catalysed by glycerol kinase: glpK (cg3198).
  sn-Glycerol 3-phosphate <=> Glycerone phosphate. sn-Glycerol 3-phosphate + FAD <=> Glycerone phosphate + FADH2 (R00848, EC 1.1.5.3). Catalysed by glycerol-3-phosphate dehydrogenase: glpD (cg1853).
  N-Acetyl-D-glucosamine 6-phosphate <=> D-Glucosamine 6-phosphate. N-Acetyl-D-glucosamine 6-phosphate + H2O <=> D-Glucosamine 6-phosphate + Acetate (R02059, EC 3.5.1.25). Catalysed by N-acetylglucosamine-6-phosphate deacetylase: nagA1 (cg2929).
  N-Acetyl-D-glucosamine 6-phosphate <=> N-Acetyl-D-mannosamine 6-phosphate (R02087, EC 5.1.3.9). Catalysed by N-acylglucosamine-6-phosphate 2-epimerase: nanE (cg2933).
  CDP-diacylglycerol <=> Phosphatidylglycerophosphate. CDP-diacylglycerol + sn-Glycerol 3-phosphate <=> CMP + Phosphatidylglycerophosphate (R01801, EC 2.7.8.5). Catalysed by CDP-diacylglycerol---glycerol-3-phosphate 3-phosphatidyltransferase: pgsA1 (cg1878), pgsA2 (cg2154).
  Cardiolipin <=> Phosphatidylglycerol. 2 Phosphatidylglycerol <=> Cardiolipin + Glycerol (R07390, EC 2.7.8.-). Catalysed by cardiolipin synthase A/B: cls (cg3037).
  D-Glucose 6-phosphate <=> D-Glucose. ATP + D-Glucose <=> ADP + D-Glucose 6-phosphate (R00299, EC 2.7.1.2). Catalysed by glucokinase: glk, cg2932.
  D-Glucose 6-phosphate <=> D-Fructose 6-phosphate (R00771, EC 5.3.1.9). Catalysed by glucose-6-phosphate isomerase: pgi.
  D-Glucose 6-phosphate <=> 1D-myo-Inositol 3-phosphate (R07324, EC 5.5.1.4). Catalysed by myo-inositol-1-phosphate synthase: cg3323.
  Glutathione <=> Cys-Gly. Glutathione + H2O <=> Cys-Gly + L-Glutamate (R00494, EC 3.4.19.13). Catalysed by gamma-glutamyltranspeptidase / glutathione hydrolase: ggtB (cg1090).
  Cys-Gly <=> Glycine + L-Cysteine. Cys-Gly + H2O <=> L-Cysteine + Glycine (R00899, EC 3.4.11.1, 3.4.11.2). Catalysed by leucyl aminopeptidase: pepB (cg2419); aminopeptidase N: pepN (cg2662).
  Glutathione <=> (5-L-Glutamyl)-L-amino acid. Glutathione + L-Amino acid <=> Cys-Gly + (5-L-Glutamyl)-L-amino acid (R01262, EC 2.3.2.2). Catalysed by gamma-glutamyltranspeptidase / glutathione hydrolase: ggtB.
  R-S-Glutathione <=> R-S-Cysteinylglycine. R-S-Glutathione + H2O <=> R-S-Cysteinylglycine + L-Glutamate (R03916, EC 2.3.2.2). Catalysed by gamma-glutamyltranspeptidase / glutathione hydrolase: ggtB.
  R-S-Cysteinylglycine <=> S-Substituted L-cysteine. R-S-Cysteinylglycine + H2O <=> S-Substituted L-cysteine + Glycine (R04951, EC 3.4.11.1, 3.4.11.2). Catalysed by leucyl aminopeptidase: pepB; aminopeptidase N: pepN.
  Glutathione disulfide <=> Glutathione. Hydrogen peroxide + 2 Glutathione <=> Glutathione disulfide + 2 H2O (R00274, EC 1.11.1.9). Catalysed by glutathione peroxidase: gpx (cg2867).
  Nitroalkane <=> Nitrite. Ethylnitronate + Oxygen + Reduced FMN <=> Acetaldehyde + Nitrite + FMN + H2O (R00025, EC 1.13.12.16). Catalysed by nitronate monooxygenase: cg1068.
  L-Asparagine <=> L-Aspartate. L-Asparagine + H2O <=> L-Aspartate + Ammonia (R00485, EC 3.5.1.1). Catalysed by L-asparaginase: ansA (cg2352).
  L-Asparagine <=> L-Aspartate. ATP + L-Aspartate + L-Glutamine + H2O <=> AMP + Diphosphate + L-Asparagine + L-Glutamate (R00578, EC 6.3.5.4). Catalysed by asparagine synthase (glutamine-hydrolysing): ltsA (cg2410).
  ITP <=> IMP. ITP + H2O <=> IMP + Diphosphate (R00720, EC 3.6.1.66). Catalysed by XTP/dITP diphosphohydrolase: cg2751.
  ITP <=> IDP. ATP + IDP <=> ADP + ITP (R00722, EC 2.7.4.6). Catalysed by nucleoside-diphosphate kinase: ndk.
  Ethanol <=> Acetaldehyde. Ethanol + NADP+ <=> Acetaldehyde + NADPH + H+ (R00746, EC 1.1.1.2). Catalysed by alcohol dehydrogenase (NADP+): adhC (cg0400).
  Ethanol <=> Acetaldehyde. Ethanol + NAD+ <=> Acetaldehyde + NADH + H+ (R00754, EC 1.1.1.1). Catalysed by alcohol dehydrogenase: cg0273; alcohol dehydrogenase, propanol-preferring: adhA.
  Mannitol <=> D-Fructose. Mannitol + NAD+ <=> D-Fructose + NADH + H+ (R00868, EC 1.1.1.67). Catalysed by mannitol 2-dehydrogenase: mtlD (cg0143).
  Dolichyl phosphate D-mannose <=> GDP-mannose + Dolichyl phosphate. GDP-mannose + Dolichyl phosphate <=> GDP + Dolichyl phosphate D-mannose (R01009, EC 2.4.1.83). Catalysed by dolichol-phosphate mannosyltransferase: ppmC (cg1672).
  D-Ribose <=> D-Ribose 5-phosphate. ATP + D-Ribose <=> ADP + D-Ribose 5-phosphate (R01051, EC 2.7.1.15). Catalysed by ribokinase: rbsK1 (cg1546), rbsK2 (cg2554).
  O-Acetyl-L-homoserine <=> L-Homocysteine. O-Acetyl-L-homoserine + Hydrogen sulfide <=> L-Homocysteine + Acetate (R01287, EC 2.5.1.49). Catalysed by O-acetylhomoserine (thiol)-lyase: metY.
  5-Methylcytosine <=> Thymine. 5-Methylcytosine + H2O <=> Thymine + Ammonia (R01411, EC 3.5.4.1). Catalysed by cytosine/creatinine deaminase: codA.
  Cob(I)alamin <=> Cobamide coenzyme. ATP + Cob(I)alamin <=> Triphosphate + Cobamide coenzyme (R01492, EC 2.5.1.17). Catalysed by cob(I)alamin adenosyltransferase: pduO.
  Deoxycytidine <=> dCMP. dCMP + H2O <=> Deoxycytidine + Orthophosphate (R01664, EC 3.1.3.5). Catalysed by 5'-nucleotidase: cg0034, cg0035, cg0397; 5'-nucleotidase: nagD.
  (R)-S-Lactoylglutathione <=> (R)-Lactate. (R)-S-Lactoylglutathione + H2O <=> Glutathione + (R)-Lactate (R01736, EC 3.1.2.6). Catalysed by hydroxyacylglutathione hydrolase: cg0071, cg1482, cg1856.
  O-Acetyl-L-homoserine <=> L-Homoserine. Acetyl-CoA + L-Homoserine <=> CoA + O-Acetyl-L-homoserine (R01776, EC 2.3.1.31). Catalysed by homoserine O-acetyltransferase/O-succinyltransferase: metX, cg0961.
  Quinate <=> 3-Dehydroquinate. Quinate + NAD+ <=> 3-Dehydroquinate + NADH + H+ (R01872, EC 1.1.1.24). Catalysed by quinate/shikimate dehydrogenase (NAD+): aroE.
  O-Acetyl-L-homoserine <=> L-Homocysteine. O-Acetyl-L-homoserine + Thiosulfate + Thioredoxin + H+ <=> L-Homocysteine + Sulfite + Thioredoxin disulfide + Acetate (R02026). Catalysed by cystathionine gamma-synthase: metB, cg3086; O-acetylhomoserine (thiol)-lyase: metY.
  Imidazole-4-acetaldehyde <=> Imidazole-4-acetate. Imidazole-4-acetaldehyde + NAD+ + H2O <=> Imidazole-4-acetate + NADH + H+ (R04065, EC 1.2.1.3). Catalysed by aldehyde dehydrogenase (NAD+): betB, xylC.
  Nicotinamide-beta-riboside <=> Nicotinamide D-ribonucleotide. Nicotinamide D-ribonucleotide + H2O <=> Nicotinamide-beta-riboside + Orthophosphate (R02323, EC 3.1.3.5). Catalysed by 5'-nucleotidase: cg0034, cg0035, cg0397; 5'-nucleotidase: nagD.
  Nicotinamide D-ribonucleotide <=> NAD+. NAD+ + H2O <=> AMP + Nicotinamide D-ribonucleotide (R00103, EC 3.6.1.22). Catalysed by NAD+ diphosphatase: cg0888.
  Nicotinamide D-ribonucleotide <=> NAD+. ATP + Nicotinamide D-ribonucleotide <=> Diphosphate + NAD+ (R00137, EC 2.7.7.18). Catalysed by nicotinate-nucleotide adenylyltransferase: nadD.
  Nicotinamide D-ribonucleotide <=> Nicotinate D-ribonucleotide. Nicotinamide D-ribonucleotide + H2O <=> Nicotinate D-ribonucleotide + Ammonia (R02322, EC 3.5.1.42). Catalysed by nicotinamide-nucleotide amidase: cg2153.
  Deoxyuridine <=> dUMP. dUMP + H2O <=> Deoxyuridine + Orthophosphate (R02102, EC 3.1.3.5). Catalysed by 5'-nucleotidase: cg0034, cg0035, cg0397; 5'-nucleotidase: nagD.
  beta-D-Fructose 6-phosphate <=> alpha-D-Glucose 6-phosphate. alpha-D-Glucose 6-phosphate <=> beta-D-Fructose 6-phosphate (R02740, EC 5.3.1.9). Catalysed by glucose-6-phosphate isomerase: pgi.
  2-Deoxy-D-ribose 5-phosphate <=> D-Glyceraldehyde 3-phosphate. 2-Deoxy-D-ribose 5-phosphate <=> D-Glyceraldehyde 3-phosphate + Acetaldehyde (R01066, EC 4.1.2.4). Catalysed by deoxyribose-phosphate aldolase: deoC (cg0458).
  2-Deoxy-D-ribose 5-phosphate <=> Deoxyribose. 2-Deoxy-D-ribose 5-phosphate + ADP <=> Deoxyribose + ATP (R02750, EC 2.7.1.15). Catalysed by ribokinase: rbsK1, rbsK2.
  3-Oxoacyl-[acyl-carrier protein] <=> (3R)-3-Hydroxyacyl-[acyl-carrier protein]. (3R)-3-Hydroxyacyl-[acyl-carrier protein] + NADP+ <=> 3-Oxoacyl-[acyl-carrier protein] + NADPH + H+ (R02767, EC 1.1.1.100). Catalysed by 3-oxoacyl-[acyl-carrier protein] reductase: cg0825.
  UDP-N-acetylmuramoyl-L-alanine <=> UDP-N-acetylmuramoyl-L-alanyl-D-glutamate. ATP + UDP-N-acetylmuramoyl-L-alanine + D-Glutamate <=> ADP + Orthophosphate + UDP-N-acetylmuramoyl-L-alanyl-D-glutamate (R02783, EC 6.3.2.9). Catalysed by UDP-N-acetylmuramoylalanine--D-glutamate ligase: murD (cg2371).
  UDP-N-acetylmuramoyl-L-alanyl-gamma-D-glutamyl-L-lysine <=> UDPMurNAc(oyl-L-Ala-D-gamma-Glu-L-Lys-D-Ala-D-Ala). ATP + UDP-N-acetylmuramoyl-L-alanyl-gamma-D-glutamyl-L-lysine + D-Alanyl-D-alanine <=> ADP + Orthophosphate + UDPMurNAc(oyl-L-Ala-D-gamma-Glu-L-Lys-D-Ala-D-Ala) (R04573, EC 6.3.2.10). Catalysed by UDP-N-acetylmuramoyl-tripeptide--D-alanyl-D-alanine ligase: murF.
  UDPMurNAc(oyl-L-Ala-D-gamma-Glu-L-Lys-D-Ala-D-Ala) <=> MurAc(oyl-L-Ala-D-gamma-Glu-L-Lys-D-Ala-D-Ala)-diphospho-undecaprenol. UDPMurNAc(oyl-L-Ala-D-gamma-Glu-L-Lys-D-Ala-D-Ala) + di-trans,poly-cis-Undecaprenyl phosphate <=> UMP + MurAc(oyl-L-Ala-D-gamma-Glu-L-Lys-D-Ala-D-Ala)-diphospho-undecaprenol (R05629, EC 2.7.8.13). Catalysed by phospho-N-acetylmuramoyl-pentapeptide-transferase: mraY.
  MurAc(oyl-L-Ala-D-gamma-Glu-L-Lys-D-Ala-D-Ala)-diphospho-undecaprenol <=> Undecaprenyl-diphospho-N-acetylmuramoyl-(N-acetylglucosamine)-L-alanyl-gamma-D-glutamyl-L-lysyl-D-alanyl-D-alanine. MurAc(oyl-L-Ala-D-gamma-Glu-L-Lys-D-Ala-D-Ala)-diphospho-undecaprenol + UDP-N-acetyl-alpha-D-glucosamine <=> Undecaprenyl-diphospho-N-acetylmuramoyl-(N-acetylglucosamine)-L-alanyl-gamma-D-glutamyl-L-lysyl-D-alanyl-D-alanine + UDP (R05662, EC 2.4.1.227). Catalysed by UDP-N-acetylglucosamine--N-acetylmuramyl-(pentapeptide) pyrophosphoryl-undecaprenol N-acetylglucosamine transferase: murG.
  Undecaprenyl-diphospho-N-acetylmuramoyl-(N-acetylglucosamine)-L-alanyl-gamma-D-glutamyl-L-lysyl-D-alanyl-D-alanine <=> Undecaprenyl-diphospho-N-acetylmuramoyl-(N-acetylglucosamine)-L-alanyl-D-isoglutaminyl-L-lysyl-D-alanyl-D-alanine. ATP + Undecaprenyl-diphospho-N-acetylmuramoyl-(N-acetylglucosamine)-L-alanyl-gamma-D-glutamyl-L-lysyl-D-alanyl-D-alanine + Ammonia <=> ADP + Orthophosphate + Undecaprenyl-diphospho-N-acetylmuramoyl-(N-acetylglucosamine)-L-alanyl-D-isoglutaminyl-L-lysyl-D-alanyl-D-alanine (R05030, EC 6.3.5.13). Catalysed by lipid II isoglutaminyl synthase (glutamine-hydrolysing): cobQ (cg0299); lipid II isoglutaminyl synthase (glutamine-hydrolysing): cg0300.
  XTP <=> Xanthosine 5'-phosphate. XTP + H2O <=> Xanthosine 5'-phosphate + Diphosphate (R02720, EC 3.6.1.66). Catalysed by XTP/dITP diphosphohydrolase: cg2751.
  Pantetheine <=> Pantetheine 4'-phosphate. ATP + Pantetheine <=> ADP + Pantetheine 4'-phosphate (R02971, EC 2.7.1.33). Catalysed by type I pantothenate kinase: coaA.
  3-Mercaptolactate <=> Mercaptopyruvate. 3-Mercaptolactate + NAD+ <=> Mercaptopyruvate + NADH + H+ (R03104, EC 1.1.1.27). Catalysed by L-lactate dehydrogenase: ldh.
  UDP-N-acetylmuramoyl-L-alanine <=> UDP-N-acetylmuramate. ATP + UDP-N-acetylmuramate + L-Alanine <=> ADP + Orthophosphate + UDP-N-acetylmuramoyl-L-alanine (R03193, EC 6.3.2.8). Catalysed by UDP-N-acetylmuramate--alanine ligase: murC (cg2368).
  O-Acetyl-L-homoserine <=> L-Cystathionine. O-Acetyl-L-homoserine + L-Cysteine <=> L-Cystathionine + Acetate (R03217, EC 2.5.1.48). Catalysed by cystathionine gamma-synthase: metB, cg3086.
  4-Trimethylammoniobutanal <=> 4-Trimethylammoniobutanoate. 4-Trimethylammoniobutanal + NAD+ + H2O <=> 4-Trimethylammoniobutanoate + NADH + H+ (R03283, EC 1.2.1.3). Catalysed by aldehyde dehydrogenase (NAD+): betB, xylC.
  2-Carboxy-2,5-dihydro-5-oxofuran-2-acetate <=> 3-Carboxy-cis,cis-muconate (R03307, EC 5.5.1.2). Catalysed by 3-carboxy-cis,cis-muconate cycloisomerase: pcaB2 (cg2244), pcaB1 (cg2629).
  3-Carboxy-cis,cis-muconate <=> 3,4-Dihydroxybenzoate. 3,4-Dihydroxybenzoate + Oxygen <=> 3-Carboxy-cis,cis-muconate (R01631, EC 1.13.11.3). Catalysed by protocatechuate 3,4-dioxygenase, alpha subunit: pcaG (cg2630); protocatechuate 3,4-dioxygenase, beta subunit: pcaH (cg2631).
  2-Carboxy-2,5-dihydro-5-oxofuran-2-acetate <=> 2-Oxo-2,3-dihydrofuran-5-acetate. 2-Carboxy-2,5-dihydro-5-oxofuran-2-acetate <=> 2-Oxo-2,3-dihydrofuran-5-acetate + CO2 (R03470, EC 4.1.1.44). Catalysed by 4-carboxymuconolactone decarboxylase: cg1193, pcaI (cg2628).
  Carbamate <=> Carbamoyl phosphate. ATP + Carbamate <=> ADP + Carbamoyl phosphate (R01395, EC 6.3.5.5). Catalysed by carbamoyl-phosphate synthase large subunit: carB; carbamoyl-phosphate synthase small subunit: carA.
  D-Allose 6-phosphate <=> D-Allulose 6-phosphate (R09030, EC 5.3.1.6). Catalysed by ribose 5-phosphate isomerase B: rpi.
  L-Selenocysteine <=> L-Alanine + Hydrogen selenide. L-Selenocysteine + Reduced acceptor <=> Hydrogen selenide + L-Alanine + Acceptor (R03599, EC 4.4.1.16). Catalysed by cysteine desulfurase / selenocysteine lyase: nifS2 (cg1761).
  Phylloquinone <=> Phylloquinol. Phylloquinone + NADH + H+ <=> Phylloquinol + NAD+ (R03816, EC 1.6.5.2). Catalysed by NAD(P)H dehydrogenase (quinone): cg1553.
  Glutaminyl-tRNA <=> L-Glutamyl-tRNA(Gln). Glutaminyl-tRNA + L-Glutamate + Orthophosphate + ADP <=> L-Glutamyl-tRNA(Gln) + L-Glutamine + ATP + H2O (R03905, EC 6.3.5.7). Catalysed by aspartyl-tRNA(Asn)/glutamyl-tRNA(Gln) amidotransferase subunit A: gatA (cg1404); aspartyl-tRNA(Asn)/glutamyl-tRNA(Gln) amidotransferase subunit B: gatB (cg1420); aspartyl-tRNA(Asn)/glutamyl-tRNA(Gln) amidotransferase subunit C: gatC (cg1403).
  GM3 <=> Lactosylceramide. Lactosylceramide + N-Acetylneuraminate <=> GM3 + H2O (R03491, EC 3.2.1.18). Catalysed by sialidase-1: cg1754, nanH.
  Phenylpropanoate <=> cis-3-(Carboxy-ethyl)-3,5-cyclo-hexadiene-1,2-diol. Phenylpropanoate + Oxygen + NADH + H+ <=> cis-3-(Carboxy-ethyl)-3,5-cyclo-hexadiene-1,2-diol + NAD+ (R06782, EC 1.14.12.19). Catalysed by 3-phenylpropionate/trans-cinnamate dioxygenase ferredoxin reductase component: cg0639, cg2999.
  5-Hydroxyindoleacetaldehyde <=> 5-Hydroxyindoleacetate. 5-Hydroxyindoleacetaldehyde + NAD+ + H2O <=> 5-Hydroxyindoleacetate + H+ + NADH (R04903, EC 1.2.1.3). Catalysed by aldehyde dehydrogenase (NAD+): betB, xylC.
  L-Selenocysteine <=> L-Selenocystathionine. O-Phosphorylhomoserine + L-Selenocysteine <=> L-Selenocystathionine + Orthophosphate (R04944, EC 2.5.1.48). Catalysed by cystathionine gamma-synthase: metB, cg3086.
  L-Selenocystathionine <=> Selenohomocysteine. L-Selenocystathionine + H2O <=> Selenohomocysteine + Ammonia + Pyruvate (R04941, EC 4.4.1.13). Catalysed by cysteine-S-conjugate beta-lyase: aecD.
  Selenohomocysteine <=> L-Selenomethionine. Selenohomocysteine + 5-Methyltetrahydropteroyltri-L-glutamate <=> L-Selenomethionine + Tetrahydropteroyltri-L-glutamate (R09365, EC 2.1.1.13, 2.1.1.14). Catalysed by 5-methyltetrahydrofolate--homocysteine methyltransferase: metH; 5-methyltetrahydropteroyltriglutamate--homocysteine methyltransferase: metE, cg2337.
  L-Selenomethionine <=> Selenomethionyl-tRNA(Met). ATP + L-Selenomethionine + tRNA(Met) <=> AMP + Diphosphate + Selenomethionyl-tRNA(Met) (R04773, EC 6.1.1.10). Catalysed by methionyl-tRNA synthetase: metS (cg1017).
  L-Selenocysteine <=> L-Selenocystathionine. O-Succinyl-L-homoserine + L-Selenocysteine <=> L-Selenocystathionine + Succinate (R04946, EC 2.5.1.48). Catalysed by cystathionine gamma-synthase: metB, cg3086.
  trans-3-Chloroacrylic acid <=> trans-3-Chloroallyl aldehyde. trans-3-Chloroallyl aldehyde + H2O <=> trans-3-Chloroacrylic acid + 2 H+ (R05237, EC 1.2.1.3). Catalysed by aldehyde dehydrogenase (NAD+): betB, xylC.
  trans-3-Chloroallyl aldehyde <=> trans-3-Chloro-2-propene-1-ol. trans-3-Chloro-2-propene-1-ol + NAD+ <=> trans-3-Chloroallyl aldehyde + NADH + H+ (R05233, EC 1.1.1.1). Catalysed by alcohol dehydrogenase: cg0273; alcohol dehydrogenase, propanol-preferring: adhA.
  cis-3-Chloroacrylic acid <=> cis-3-Chloroallyl aldehyde. cis-3-Chloroallyl aldehyde + H2O <=> cis-3-Chloroacrylic acid + 2 H+ (R05238, EC 1.2.1.3). Catalysed by aldehyde dehydrogenase (NAD+): betB, xylC.
  cis-3-Chloroallyl aldehyde <=> cis-3-Chloro-2-propene-1-ol. cis-3-Chloro-2-propene-1-ol + NAD+ <=> cis-3-Chloroallyl aldehyde + NADH + H+ (R05234, EC 1.1.1.1). Catalysed by alcohol dehydrogenase: cg0273; alcohol dehydrogenase, propanol-preferring: adhA.
  Chloroacetic acid <=> Chloroacetaldehyde. Chloroacetaldehyde + NAD+ + H2O <=> Chloroacetic acid + NADH + H+ (R05286, EC 1.2.1.3). Catalysed by aldehyde dehydrogenase (NAD+): betB, xylC.
  2-Chloromaleylacetate <=> 2-Maleylacetate. 2-Chloromaleylacetate + NADH <=> 2-Maleylacetate + NAD+ + Cl- (R05355, EC 1.3.1.32). Catalysed by maleylacetate reductase: tfdF, tcbF.
  4-Chlorocatechol <=> 5-Chloro-2-hydroxymuconic semialdehyde. 4-Chlorocatechol + Oxygen <=> 5-Chloro-2-hydroxymuconic semialdehyde (R05406, EC 1.13.11.2). Catalysed by catechol 2,3-dioxygenase: cg2290.
  (R)-Lipoate <=> Lipoyl-AMP. ATP + (R)-Lipoate <=> Diphosphate + Lipoyl-AMP (R07770, EC 6.3.1.20). Catalysed by lipoate---protein ligase: lplA.
  2-Fluorobenzoate <=> 2-Fluorocyclohexadiene-cis,cis-1,2-diol-1-carboxylate. 2-Fluorobenzoate + NADH + H+ + Oxygen <=> 2-Fluorocyclohexadiene-cis,cis-1,2-diol-1-carboxylate + NAD+ (R08100, EC 1.14.12.10). Catalysed by benzoate/toluate 1,2-dioxygenase subunit alpha: benA; benzoate/toluate 1,2-dioxygenase subunit beta: benB; benzoate/toluate 1,2-dioxygenase reductase component: benC.
  3-Fluorobenzoate <=> 5-Fluorocyclohexadiene-cis,cis-1,2-diol-1-carboxylate. 3-Fluorobenzoate + NADH + H+ + Oxygen <=> 5-Fluorocyclohexadiene-cis,cis-1,2-diol-1-carboxylate + NAD+ (R08109, EC 1.14.12.10). Catalysed by benzoate/toluate 1,2-dioxygenase subunit alpha: benA; benzoate/toluate 1,2-dioxygenase subunit beta: benB; benzoate/toluate 1,2-dioxygenase reductase component: benC.
  5-Fluorocyclohexadiene-cis,cis-1,2-diol-1-carboxylate <=> 4-Fluorocatechol. 5-Fluorocyclohexadiene-cis,cis-1,2-diol-1-carboxylate + NAD+ <=> 4-Fluorocatechol + NADH + CO2 + H+ (R08112, EC 1.3.1.25). Catalysed by dihydroxycyclohexadiene carboxylate dehydrogenase: benD.
  4-Fluorocatechol <=> 3-Fluoro-cis,cis-muconate. 4-Fluorocatechol + Oxygen <=> 3-Fluoro-cis,cis-muconate (R08115, EC 1.13.11.1). Catalysed by catechol 1,2-dioxygenase: catA1.
  3-Fluoro-cis,cis-muconate <=> 4-Fluoromuconolactone (R08116, EC 5.5.1.1). Catalysed by muconate cycloisomerase: catB.
  4-Fluorobenzoate <=> 4-Fluorocyclohexadiene-cis,cis-1,2-diol-1-carboxylate. 4-Fluorobenzoate + NADH + H+ + Oxygen <=> 4-Fluorocyclohexadiene-cis,cis-1,2-diol-1-carboxylate + NAD+ (R08110, EC 1.14.12.10). Catalysed by benzoate/toluate 1,2-dioxygenase subunit alpha: benA; benzoate/toluate 1,2-dioxygenase subunit beta: benB; benzoate/toluate 1,2-dioxygenase reductase component: benC.
  4-Fluorocyclohexadiene-cis,cis-1,2-diol-1-carboxylate <=> 4-Fluorocatechol. 4-Fluorocyclohexadiene-cis,cis-1,2-diol-1-carboxylate + NAD+ <=> 4-Fluorocatechol + NADH + CO2 + H+ (R08113, EC 1.3.1.25). Catalysed by dihydroxycyclohexadiene carboxylate dehydrogenase: benD.
  1D-chiro-Inositol <=> 1-Keto-D-chiro-inositol. 1D-chiro-Inositol + NAD+ <=> 1-Keto-D-chiro-inositol + NADH + H+ (R09951, EC 1.1.1.369). Catalysed by myo-inositol 2-dehydrogenase / D-chiro-inositol 1-dehydrogenase: iolG, idhA3, idhA1, idhA2.
  Linamarin <=> Acetone cyanohydrin. Linamarin + H2O <=> Acetone cyanohydrin + beta-D-Glucose (R10040, EC 3.2.1.21). Catalysed by beta-glucosidase: bglS'.
  (S)-2-Aminobutanoate <=> 2-Oxobutanoate. (S)-2-Aminobutanoate + 2-Oxoglutarate <=> 2-Oxobutanoate + L-Glutamate (R10991, EC 2.6.1.42). Catalysed by branched-chain amino acid aminotransferase: ilvE.
  (R)-Lipoate <=> Enzyme N6-(lipoyl)lysine. ATP + (R)-Lipoate + [Lipoyl-carrier protein]-L-lysine <=> Protein N6-(lipoyl)lysine + AMP + Diphosphate (R11143, EC 6.3.1.20). Catalysed by lipoate---protein ligase: lplA.
  (R)-Lipoate <=> Lipoylprotein. ATP + (R)-Lipoate + Glycine cleavage system H <=> Lipoylprotein + AMP + Diphosphate (R12433, EC 6.3.1.20). Catalysed by lipoate---protein ligase: lplA.
  Dihydrolipoate <=> Dihydrolipoyl-AMP. ATP + Dihydrolipoate <=> Dihydrolipoyl-AMP + Diphosphate (R12434). Catalysed by lipoate---protein ligase: lplA.
  Daidzin <=> Daidzein. Daidzin + H2O <=> Daidzein + beta-D-Glucose (R13051, EC 3.2.1.21). Catalysed by beta-glucosidase: bglS'.

Other genes on the map
  atpB (cg1362): ATP SYNTHASE F0 SUBUNIT 6 [K02108]
  atpF (cg1364): ATP synthase B chain [K02109]
  atpE (cg1363): ATP SYNTHASE C CHAIN [K02110]
  atpA (cg1366): PROBABLE ATP SYNTHASE ALPHA CHAIN PROTEIN [K02111; EC 7.1.2.2, 7.2.2.1]
  atpD (cg1368): ATP SYNTHASE ALPHA SUBUNIT [K02112; EC 7.1.2.2, 7.2.2.1]
  atpH (cg1365): H+-ATPASE DELTA SUBUNIT [K02113]
  atpC (cg1369): PROBABLE ATP SYNTHASE EPSILON CHAIN PROTEIN [K02114]
  atpG (cg1367): ATP SYNTHASE GAMMA SUBUNIT [K02115]
  ctaD (cg2780): PROBABLE CYTOCHROME C OXIDASE POLYPEPTIDE SUBUNIT [K02274; EC 7.1.1.9]
  ctaC (cg2409): CYTOCHROME C OXIDASE CHAIN II [K02275; EC 7.1.1.9]
  ctaE (cg2406): CYTOCHROME C OXIDASE SUBUNIT 3 [K02276; EC 7.1.1.9]
  nagB (cg2928): N-ACETYLGLUCOSAMINE-6-PHOSPHATE ISOMERASE [K02564; EC 3.5.99.6]
  ftsI (cg2375): PENICILLIN-BINDING PROTEIN 2X [K03587; EC 3.4.16.4]
  vanA (cg2616): PROBABLE VANILLATE O-DEMETHYLASE OXYGENASE SUBUNIT [K03862; EC 1.14.13.82]
  vanB (cg2617): PROBABLE VANILLATE O-DEMETHYLASE [K03863]
  ndh (cg1656): NADH DEHYDROGENASE [K03885; EC 1.6.5.9]
  qcrC (cg2405): CYTOCHROME C1 [K03889; EC 7.1.1.8]
  qcrA1 (cg2404): RIESKE IRON-SULFUR PROTEIN [K03890; EC 7.1.1.8]
  qcrB (cg2403): CYTOCHROME B, MEMBRANE PROTEIN [K03891; EC 7.1.1.8]
  pbpA (cg0060): D-ALANYL-D-ALANINE CARBOXYPEPTIDASE [K05364]
  dac (cg0782): D-ALANYL-D-ALANINE CARBOXYPEPTIDASE [K07258; EC 3.4.16.4]
  dacB (cg2987): PENICILLIN-BINDING PROTEIN, D-ALA-D-ALA CARBOXYPEPTIDASE [K07259; EC 3.4.16.4, 3.4.21.-]
  cg0236: membrane protein [K13686; EC 2.4.2.46]
  cg3187: putative membrane protein [K13687; EC 2.4.2.-]
  cg2408: putative membrane protein [K27109; EC 7.1.1.9]
  cg0847: cell wall biosynthesis protein [K27775]

Modules complete in this genome
  Lysine biosynthesis, DAP dehydrogenase pathway, aspartate => lysine (M00526)
  Valine/isoleucine biosynthesis, pyruvate => valine / 2-oxobutanoate => isoleucine (M00019)
  Serine biosynthesis, glycerate-3P => serine (M00020)
  Cysteine biosynthesis, serine => cysteine (M00021)
  Shikimate pathway, phosphoenolpyruvate + erythrose-4P => chorismate (M00022)
  Tryptophan biosynthesis, chorismate => tryptophan (M00023)
  Tetrahydrofolate biosynthesis, GTP => THF (M00126)
  C10-C20 isoprenoid biosynthesis, bacteria (M00364)
  C10-C20 isoprenoid biosynthesis, archaea (M00365)
  Histidine biosynthesis, PRPP => histidine (M00026)
  Ornithine biosynthesis, glutamate => ornithine (M00028)
  De novo purine biosynthesis, PRPP + glutamine => IMP (M00048)
  Adenine ribonucleotide biosynthesis, IMP => ADP,ATP (M00049)
  Guanine ribonucleotide biosynthesis, IMP => GDP,GTP (M00050)
  Pyrimidine ribonucleotide biosynthesis, UMP => UDP/UTP,CDP/CTP (M00052)
  Deoxyribonucleotide biosynthesis, ADP/GDP/CDP/UDP => dATP/dGTP/dCTP/dUTP (M00053)
  beta-Oxidation, acyl-CoA synthesis (M00086)
  Citrate cycle, first carbon oxidation, oxaloacetate => 2-oxoglutarate (M00010)
  Citrate cycle, second carbon oxidation, 2-oxoglutarate => oxaloacetate (M00011)
  Glyoxylate cycle (M00012)
  Glycolysis, core module involving three-carbon compounds (M00002)
  Gluconeogenesis, oxaloacetate => fructose-6P (M00003)
  Pentose phosphate pathway (Pentose phosphate cycle) (M00004)
  PRPP biosynthesis, ribose-5P => PRPP (M00005)
  Pentose phosphate pathway, oxidative phase, glucose-6P => ribulose-5P (M00006)
  Glycolysis (Embden-Meyerhof pathway), glucose => pyruvate (M00001)
  Pantothenate biosynthesis, valine/L-aspartate => pantothenate (M00119)
  Pentose phosphate pathway, non-oxidative phase, fructose-6P => ribose-5P (M00007)
  Citrate cycle (TCA cycle, Krebs cycle) (M00009)
  Proline biosynthesis, glutamate => proline (M00015)
  Lysine biosynthesis, succinyl-DAP pathway, aspartate => lysine (M00016)
  Methionine biosynthesis, aspartate => homoserine => methionine (M00017)
  Threonine biosynthesis, aspartate => homoserine => threonine (M00018)
  Coenzyme A biosynthesis, pantothenate => CoA (M00120)
  C5 isoprenoid biosynthesis, non-mevalonate pathway (M00096)
  Propanoyl-CoA metabolism, propanoyl-CoA => succinyl-CoA (M00741)
  Cytochrome bc1 complex respiratory unit (M00151)
  Cytochrome c oxidase, prokaryotes (M00155)
  UDP-Glc biosynthesis, Glc => UDP-Glc (M00549)
  Benzoate degradation, benzoate => catechol / methylbenzoate => methylcatechol (M00551)
  Catechol ortho-cleavage, catechol => 3-oxoadipate (M00568)
  Isoleucine biosynthesis, threonine => 2-oxobutanoate => isoleucine (M00570)
  F-type ATPase, prokaryotes and chloroplasts (M00157)
  Phosphate acetyltransferase-acetate kinase pathway, acetyl-CoA => acetate (M00579)
  Leucine biosynthesis, 2-oxoisovalerate => 2-oxoisocaproate (M00432)
  Fatty acid biosynthesis, elongation (M00083)
  CAM (Crassulacean acid metabolism), dark (M00168)
  Pyruvate oxidation, pyruvate => acetyl-CoA (M00307)
  Arginine biosynthesis, ornithine => arginine (M00844)
  dTDP-L-Rha biosynthesis, Glc-1P => dTDP-L-Rha (M00793)
  Lipoic acid biosynthesis, plants and bacteria, octanoyl-ACP => dihydrolipoyl-E2/H (M00881)
  Pyrimidine deoxyribonucleotide biosynthesis, UDP => dTTP (M00938)
  Proline degradation, proline => glutamate (M00970)
  Heme biosynthesis, bacteria, glutamyl-tRNA => coproporphyrin III => heme (M00926)
  UDP-GlcNAc biosynthesis, prokaryotes, Fru-6P => UDP-GlcNAc (M00909)
  Pyridoxal phosphate biosynthesis, R5P + glyceraldehyde-3P + glutamine => pyridoxal-P (M00916)
  Thiamine salvage pathway, HMP/HET => TMP (M00899)
  UDP-MurNAc biosynthesis, Fru-6P => UDP-MurNAc (M00995)
  Galactofuranan biosynthesis, decaprenyl phosphate + UDP-GlcNAc (+ dTDP-Rha/UDP-Galf) => GL-5 (M00888)
  Mycolic acid biosynthesis, meromycolic acid + alpha-carboxyacyl-CoA + trehalose => TMM => TDM/mAGP/GMM (M00887)
  UDP-Galf biosynthesis, UDP-Glc => UDP-Galf (M01004)
  Methylcitrate cycle (M00982)
  GDP-Man biosynthesis, Fru-6P => GDP-Man (M01000)
